KBase model GCF_001189295.1: Pantothenate and CoA biosynthesis
Organism: Chondromyces crocatus
11 reactions and 7 genes.
The model file names no subsystems; reactions are grouped by the subsystem or pathway that their identifiers have in BiGG, VMH, KEGG or MetaCyc, so a group may be only a fragment of its pathway.

1. ATP:pantothenate 4'-phosphotransferase (rxn12510_c0), EC 2.7.1.33
   ATP + PAN <=> ADP + H+ + 4-phosphopantothenate  (cytosol)
   Genes: CMC5_RS33400

2. (R)-4'-Phosphopantothenate:L-cysteine ligase (rxn09177_c0), EC 6.3.2.5
   CTP + L-Cysteine + 4-phosphopantothenate => PPi + CMP + 2 H+ + (R)-4'-Phosphopantothenoyl-L-cysteine  (cytosol)
   Genes: CMC5_RS06065

3. N-[(R)-4'-Phosphopantothenoyl]-L-cysteine carboxy-lyase (rxn02341_c0), EC 4.1.1.36
   H+ + (R)-4'-Phosphopantothenoyl-L-cysteine => CO2 + Phosphopantetheine  (cytosol)
   Genes: CMC5_RS06065

4. ATP:pantetheine-4'-phosphate adenylyltransferase (rxn02175_c0), EC 2.7.7.3
   ATP + Phosphopantetheine <=> PPi + Dephospho-CoA  (cytosol)
   Genes: CMC5_RS31855

5. ATP:dephospho-CoA 3'-phosphotransferase (rxn00100_c0), EC 2.7.1.24
   ATP + Dephospho-CoA => ADP + CoA + H+  (cytosol)
   Genes: CMC5_RS24235

6. (R)-4'-Phosphopantothenate:L-cysteine ligase (rxn12512_c0), EC 6.3.2.5, 6.3.2.51
   ATP + L-Cysteine + 4-phosphopantothenate => PPi + AMP + 2 H+ + (R)-4'-Phosphopantothenoyl-L-cysteine  (cytosol)
   Genes: CMC5_RS06065

7. (R)-Pantoate:NADP+ 2-oxidoreductase (rxn01790_c0), EC 1.1.1.169
   NADP + Pantoate <=> NADPH + H+ + 2-Dehydropantoate  (cytosol)
   Genes: CMC5_RS01310 and CMC5_RS35450

8. 5,10-Methylenetetrahydrofolate:3-methyl-2-oxobutanoate hydroxymethyltransferase (rxn00912_c0), EC 2.1.2.11
   H2O + 3-Methyl-2-oxobutanoate + 5-10-Methylenetetrahydrofolate <=> Tetrahydrofolate + 2-Dehydropantoate  (cytosol)
   Genes: CMC5_RS07660

9. 2,3-Dihydroxy-3-methylbutanoate:NADP+ oxidoreductase (isomerizing) (rxn02186_c0), EC 1.1.1.86
   NADPH + H+ + ALCTT => NADP + 2,3-Dihydroxy-isovalerate  (cytosol)

10. 2,3-Dihydroxy-3-methylbutanoate hydro-lyase (rxn00898_c0), EC 4.2.1.9
   2,3-Dihydroxy-isovalerate => H2O + 3-Methyl-2-oxobutanoate  (cytosol)

11. CoA:apo-[acyl-carrier-protein] pantetheinephosphotransferase (rxn06023_c0), EC 2.7.8.-, 2.7.8.7
   CoA + apo-ACP => Adenosine 3-5-bisphosphate + ACP  (cytosol)